One subsystem of 1752-0509-4-140-s5 (pvilaca/metabolicmodels), a genome-scale metabolic model of Mus musculus: 42 reactions and 43 genes.

reaction | equation | compartment | EC | gene rule | PMID
5-Hydroxyindoleacetaldehyde:NAD+ oxidoreductase (mito) | 5-Hydroxyindoleacetaldehyde + H2O + NAD+ → 5-Hydroxyindoleacetate + 2 H+ + NADH | mitochondrion | 1.2.1.3 | (Aldh4a1) or (Aldh1b1) or (Aldh4a1) or (Aldh2) | -
5-Hydroxykynurenamine decarboxy-lyase | 5-Hydroxykynurenine + H+ → 5-Hydroxykynurenamine + CO2 | cytosol | 4.1.1.28 | Ddc | -
5-Hydroxykynurenamine:oxygen oxidoreductase(deaminating)(flavin-containing) | 5-Hydroxykynurenamine + O2 → 4,6-Dihydroxyquinoline + Hydrogen peroxide + Ammonium | cytosol | 1.4.3.4 | (Maoa) or (Maob) | -
Acetyl-CoA C-acetyltransferase | 2 Acetyl-CoA ⇌ Acetoacetyl-CoA + CoA | cytosol | 2.3.1.9 | Acat3 | -
ACACT1rm | 2 Acetyl-CoA ⇌ Acetoacetyl-CoA + CoA | mitochondrion | - | (Hadha) and (Hadhb) or (Acat1) | -
3-Hydroxybutanoyl-CoA:NAD+ oxidoreductase, mitochondria | Acetoacetyl-CoA + H+ + NADH ⇌ (S)-3-Hydroxybutanoyl-CoA + NAD+ | mitochondrion | 1.1.1.35 | (Hsd17b10) or (Hadh) or (Hadha) and (Hadhb) | -
3-Hydroxybutanoyl-CoA hydro-lyase, mitochondria | (S)-3-Hydroxybutanoyl-CoA ⇌ Crotonoyl-CoA + H2O | mitochondrion | 4.2.1.150, 4.2.1.17, 4.2.1.55 | (Auh) or (Hadha) and (Hadhb) or (Echs1) | -
Aldehyde dehydrogenase  indole 3 acetaldehyde  NAD   mitochondrial | H2O + Indole 3 acetaldehyde C10H9NO + NAD+ → 2 H+ + Indole 3 acetate C10H8NO2 + NADH | mitochondrion | 1.2.1.3 | (Aldh1b1) or (Aldh4a1) or (Aldh2) or (Aldh4a1) | -
Glutaryl-CoA dehydrogenase (mitochondria) | FAD + Glutaryl-CoA mitochondria + H+ → Crotonoyl-CoA + CO2 + FADH2 | mitochondrion | 1.3.8.6, 1.3.99.7 | (Gcdh) or (Gcdh) | -
(S)-3-Hydroxybutanoyl-CoA:NAD oxidoreductase | Acetoacetyl-CoA + H+ + NADH ⇌ (S)-3-Hydroxybutanoyl-CoA + NAD+ | peroxisome | 1.1.1.35 | (Ehhadh) or (Hsd17b4) | -
(S)-3-Hydroxybutanoyl-CoA hydro-lyase | (S)-3-Hydroxybutanoyl-CoA ⇌ Crotonoyl-CoA + H2O | peroxisome | 4.2.1.150, 4.2.1.17, 4.2.1.55 | (Ech1) or (Ehhadh) | -
L-Tryptophan decarboxy-lyase | H+ + trp-L(c) → CO2 + Tryptamine cytosol | cytosol | 4.1.1.28 | Ddc | -
Tryptamine:oxygen oxidoreductase(deaminating)(flavin-containing) | H2O + O2 + Tryptamine cytosol → Hydrogen peroxide + Indole 3 acetaldehyde C10H9NO + Ammonium | cytosol | 1.4.3.21, 1.4.3.22, 1.4.3.4 | (Maob) or (Aoc1) or (Maoa) or (Aoc2) or (Aoc2) | -
Aldehyde dehydrogenase (indole-3-acetaldehyde, NAD) | H2O + Indole 3 acetaldehyde C10H9NO + NAD+ → 2 H+ + Indole 3 acetate C10H8NO2 + NADH | cytosol | 1.2.1.3 | (Aldh1a1) or (Aldh1a2) or (Aldh7a1) or (Aldh1a2) or (Aldh9a1) or (Aldh3a2) or (Aldh1a2) | -
Melatonin:oxygen 2,3-dioxygenase (indole-decyclizing) | Melatn c + O2 → Formyl-N-acetyl-5-methoxykynurenamine | cytosol | 1.13.11.52 | Ido1 | -
Melatonin:NADP oxidoreductase | H+ + Melatn c + NADPH + O2 → 6hoxmelatn c + H2O + NADP+ | cytosol | - | (Cyp2c54) or (Cyp1a1) or (Cyp1b1) or (Cyp1a2) | -
L-Tryptophan,tetrahydrobiopterin:oxygen oxidoreductase (5-hydroxylating) | O2 + Tetrahydrobiopterin + trp-L(c) → 5-Hydroxy-L-tryptophan + Tetrahydrobiopterin-4a-carbinolamine | cytosol | - | (Tph1) or (Tph2) | -
5-Hydroxy-L-tryptophan decarboxy-lyase | 5-Hydroxy-L-tryptophan + H+ → CO2 + Serotonin | cytosol | 4.1.1.28 | Ddc | -
5-Hydroxytryptamine:oxygen oxidoreductase(deaminating)(flavin-containing) | H2O + O2 + Serotonin → 5-Hydroxyindoleacetaldehyde + Hydrogen peroxide + Ammonium | cytosol | 1.4.3.21, 1.4.3.22, 1.4.3.4 | (Maoa) or (Maob) | -
5-Hydroxyindoleacetaldehyde:oxygen oxidoreductase | 5-Hydroxyindoleacetaldehyde + H2O + O2 → 5-Hydroxyindoleacetate + H+ + Hydrogen peroxide | cytosol | 1.2.3.1 | Aox1 | -
5-Hydroxyindoleacetaldehyde:NAD+ oxidoreductase | 5-Hydroxyindoleacetaldehyde + H2O + NAD+ → 5-Hydroxyindoleacetate + 2 H+ + NADH | cytosol | 1.2.1.3 | (Aldh7a1) or (Aldh1a2) or (Aldh1a1) or (Aldh1a2) or (Aldh9a1) or (Aldh1a2) or (Aldh3a2) | -
5-Hydroxytryptamine:oxygen 2,3-dioxygenase (indole-decyclizing) | O2 + Serotonin → Formyl-5-hydroxykynurenamine | cytosol | 1.13.11.52 | Ido1 | -
Acetyl-CoA:aralkylamine N-acetyltransferase | Acetyl-CoA + Serotonin → N-Acetylserotonin + CoA + H+ | cytosol | 2.3.1.87 | Aanat | -
S-Adenosyl-L-methionine:amine N-methyltransferase (srtn) | S-Adenosyl-L-methionine + Serotonin → S-Adenosyl-L-homocysteine + H+ + N-Methylserotonin | cytosol | 2.1.1.49 | Inmt | -
5-Hydroxy-L-tryptophan:oxygen 2,3-dioxygenase (indole-decyclizing) | 5-Hydroxy-L-tryptophan + O2 → 5-Hydroxy-N-formylkynurenine | cytosol | 1.13.11.52 | Ido1 | -
L Tryptophanoxygen 2 3 oxidoreductase  decyclizing | O2 + trp-L(c) → L Formylkynurenine C11H12N2O4 | cytosol | 1.13.11.11, 1.13.11.52 | Tdo2 | -
N Formyl L kynurenine amidohydrolase | L Formylkynurenine C11H12N2O4 + H2O → L Kynurenine C10H12N2O3 + Formate + H+ | cytosol | 3.5.1.9 | - | -
Kynureninase | L Kynurenine C10H12N2O3 + H2O → ala-L(c) + Anthranilate + H+ | cytosol | 3.7.1.3 | Kynu | -
Kynurenine 3 monooxygenase | L Kynurenine C10H12N2O3 + H+ + NADPH + O2 → H2O + 3 Hydroxy L kynurenine C10H12N2O4 + NADP+ | cytosol | 1.14.13.9 | Kmo | -
3-Hydroxy-L-kynurenine:2-oxoglutarate aminotransferase | 2-Oxoglutarate + 3 Hydroxy L kynurenine C10H12N2O4 → 4-(2-Amino-3-hydroxyphenyl)-2,4-dioxobutanoate + glu-L(c) | cytosol | 2.6.1.7 | (Aadat) or (Kyat1) or (Aadat) | -
3-Hydroxykynurenamine decarboxy-lyase | H+ + 3 Hydroxy L kynurenine C10H12N2O4 → 3-Hydroxykynurenamine + CO2 | cytosol | 4.1.1.- | Ddc | -
3-Hydroxykynurenamine:oxygen oxidoreductase(deaminating)(flavin-containing) | 3-Hydroxykynurenamine + O2 → 4,8-Dihydroxyquinoline + Hydrogen peroxide + Ammonium | cytosol | 1.4.3.4 | (Maoa) or (Maob) | -
3 Hydroxy L kynurenine hydrolase | H2O + 3 Hydroxy L kynurenine C10H12N2O4 → 3 Hydroxyanthranilate C7H7NO3 + ala-L(c) | cytosol | 3.7.1.3 | Kynu | -
3 hydroxyanthranilate 3 4 dioxygenase | 3 Hydroxyanthranilate C7H7NO3 + O2 → 2 Amino 3 carboxymuconate semialdehyde C7H6NO5 + H+ | cytosol | 1.13.11.6 | Haao | -
Picolinic acid decarboxylase | 2 Amino 3 carboxymuconate semialdehyde C7H6NO5 + H+ → 2-Aminomuconate 6-semialdehyde + CO2 | cytosol | 4.1.1.45 | Acmsd | -
Aminomuconate-semialdehyde dehydrogenase | 2-Aminomuconate 6-semialdehyde + H2O + NAD+ → 2-Aminomuconate + 2 H+ + NADH | cytosol | 1.2.1.32 | - | -
2-aminomuconate reductase | 2-Aminomuconate + H+ + H2O + NADPH → 2 Oxoadipate C6H6O5 + NADP+ + Ammonium | cytosol | 1.5.1.- | - | -
2-oxoadipate shuttle (cytosol/mitochondria) | 2 Oxoadipate C6H6O5 [cytosol] + 2-Oxoglutarate [mitochondrion] ⇌ 2-Oxoglutarate [cytosol] + 2 Oxoadipate C6H6O5 [mitochondrion] | several | - | Slc25a21 | -
L-Kynurenine:2-oxoglutarate aminotransferase | L Kynurenine C10H12N2O3 + 2-Oxoglutarate → 4-(2-Aminophenyl)-2,4-dioxobutanoate + glu-L(c) | cytosol | 2.6.1.7 | (Aadat) or (Kyat1) or (Aadat) | -
4-(2-Aminophenyl)-2,4-dioxobutanoate dehydratase | 4-(2-Aminophenyl)-2,4-dioxobutanoate → H2O + 4-Hydroxy-2-quinolinecarboxylic acid | cytosol | - | - | -
Quinolinate Synthase  Eukaryotic | 2 Amino 3 carboxymuconate semialdehyde C7H6NO5 → H+ + H2O + Quinolinate | cytosol | - | - | -
L-Formylkynurenine hydrolase | L Formylkynurenine C11H12N2O4 + H2O → ala-L(c) + H+ + N-Formylanthranilate | cytosol | 3.7.1.3 | Kynu | -

Genes: Slc25a21, Haao, Aadat, Kyat1, Ddc, Maoa, Maob, Aox1, Aldh7a1, Aldh1a2, Aldh1a1, Aldh9a1, Aldh3a2, Aldh4a1, Aldh1b1, Aldh2, Ido1, Acat3, Hadha, Hadhb, Acat1, Auh, Echs1, Ech1, Ehhadh, Gcdh, Hsd17b10, Hadh, Hsd17b4, Kynu, Kmo, Cyp2c54, Cyp1a1, Cyp1b1, Cyp1a2, Acmsd, Aanat, Inmt, Tph1, Tph2, Tdo2, Aoc1, Aoc2

Subsystem: Tryptophan metabolism